Carbon fixation in photosynthetic organisms in Bifidobacterium scardovii (metagenomic species pangenome msp_0469c)
Subsystem of Gut microbiome atlas model msp_0469c, a genome-scale metabolic model of Bifidobacterium scardovii (metagenomic species pangenome msp_0469c). It holds 3 reactions.
The model file names no subsystems; reactions are grouped by the subsystem or pathway that their identifiers have in BiGG, VMH, KEGG or MetaCyc, so a group may be only a fragment of its pathway.

- Phosphate + H+ + D-fructose-6-phosphate => H2O + Acetylphosphate + D-Erythrose4-phosphate in the cytosol. D-Fructose-6-phosphate D-erythrose-4-phosphate-lyase (EC 4.1.2.9, 4.1.2.22), no gene assigned.
- D-fructose-6-phosphate + Glyceraldehyde3-phosphate <=> D-Xylulose5-phosphate + D-Erythrose4-phosphate in the cytosol. D-Fructose 6-phosphate:D-glyceraldehyde-3-phosphate glycolaldehyde (EC 2.2.1.1), no gene assigned.
- Sedoheptulose 1,7-bisphosphate <=> Glycerone-phosphate + D-Erythrose4-phosphate in the cytosol. Sedoheptulose 1,7-bisphosphate D-glyceraldehyde-3-phosphate-lyase (EC 4.1.2.13), no gene assigned.